One subsystem of MAGs_co_5657 (ParkinsonLab/ChickenGIT_modeling), a genome-scale metabolic model of an organism or community that the file does not name: 3 reactions and 3 genes.

1. Succinate:CoA ligase (ADP-forming), EC 6.2.1.5
   ATP + CoA + Succinate <-> ADP + Phosphate + Succinyl-CoA  (cytosol)
   Genes: MAGs_co_5657_fna1_35991_37184 and MAGs_co_5657_fna1_37199_38014
   KEGG R00405; MetaNetX MNXR104635

2. Itaconate:CoA ligase (ADP-forming), EC 6.2.1.5
   ATP + H+ + CoA + Itaconate <-> ADP + Phosphate + Itaconyl-CoA  (cytosol)
   Genes: MAGs_co_5657_fna1_35991_37184 and MAGs_co_5657_fna1_37199_38014
   KEGG R02404; MetaNetX MNXR100884

3. pyruvate ferredoxin oxidoreductase, EC 1.2.7.1
   H+ + Acetyl-CoA + CO2 + 2 Reducedferredoxin <-> Pyruvate + CoA + 2 Oxidizedferredoxin  (cytosol)
   Genes: MAGs_co_5657_fna4_131342_134872

Subsystem: incomplete reductive TCA cycle